One subsystem of Path2Models BMID000000141154, a genome-scale metabolic model of Haemophilus parainfluenzae (strain T3T1): 7 reactions and 5 genes.
The model assigns no subsystems; reactions are grouped by the KEGG pathway of their KEGG reaction, so a group may be only a fragment of its pathway. Arrows are two-way because the pipeline did not curate directions.

reaction | equation | compartment | EC | gene rule | PMID
L-Phenylalanine:2-oxoglutarate aminotransferase | 2-oxoglutarate + L-phenylalanine ⇌ keto-phenylpyruvate + L-glutamate | intracellular | 2.6.1.1, 2.6.1.24, 2.6.1.42, 2.6.1.5, 2.6.1.57, 2.6.1.58, 2.6.1.60, 2.6.1.7, 2.6.1.9 | PARA_13590 or PARA_16700 or MetaCyc_GH07_1709_MONOMER | -
L-phenylalanine:NAD+ oxidoreductase (deaminating) | H2O + NAD(+) + L-phenylalanine ⇌ H(+) + NADH(2-) + NH4(+) + keto-phenylpyruvate | intracellular | 1.4.1.20, 1.4.1.9 | PARA_13590 or PARA_16700 | -
Phenylethylalcohol:NAD+ oxidoreductase | H(+) + NADH(2-) + phenylacetaldehyde ⇌ 2-phenylethanol + NAD(+) | intracellular | 1.1.1.1, 1.1.1.90 | MetaCyc_GH07_327_MONOMER | -
Phenylacetaldehyde:NAD+ oxidoreductase | H2O + phenylacetaldehyde + NAD(+) ⇌ 2 H(+) + NADH(2-) + phenylacetate | intracellular | 1.2.1.39, 1.2.1.5 | MetaCyc_GH07_967_MONOMER | -
acetaldehyde:NAD+ oxidoreductase (CoA-acetylating) | H(+) + NADH(2-) + acetyl-CoA(4-) ⇌ CoA + acetaldehyde + NAD(+) | intracellular | 1.2.1.10 | MetaCyc_GH07_327_MONOMER | -
L-Phenylalanine:oxygen oxidoreductase (deaminating) | H2O + dioxygen + L-phenylalanine ⇌ NH4(+) + keto-phenylpyruvate + hydrogen peroxide | intracellular | 1.4.3.2 | PARA_13590 or PARA_16700 | -
L-phenylalanine:pyruvate aminotransferase | pyruvate + L-phenylalanine ⇌ keto-phenylpyruvate + L-alanine zwitterion | intracellular | 2.6.1.58 | PARA_13590 or PARA_16700 | -

Genes: PARA_13590, PARA_16700, MetaCyc_GH07_1709_MONOMER, MetaCyc_GH07_327_MONOMER, MetaCyc_GH07_967_MONOMER

Subsystem: Phenylalanine metabolism